Nitrogen metabolism - Pseudomonas ogarae F113
KEGG pathway pfe00910
Organism: Pseudomonas ogarae F113 (Prokaryotes > Bacteria > other Gammaproteobacteria > Pseudomonas)
Derived from the reference map by orthology, which does not show that the pathway is active here.
Class: Metabolism > Energy metabolism

[Denitrification, nitrate => nitrogen (module M00529, complete in this genome)]
(1) Nitrate <=> Nitrite. Nitrite + Acceptor + H2O <=> Nitrate + Reduced acceptor (R00798, EC 1.7.99.-). Catalysed by nitrate reductase / nitrite oxidoreductase, alpha subunit: narG (PSF113_3779); nitrate reductase / nitrite oxidoreductase, beta subunit: narH (PSF113_3780); assimilatory nitrate reductase catalytic subunit: PSF113_1771; nitrate reductase gamma subunit: narI (PSF113_3782); nitrate reductase (cytochrome): napA (PSF113_3042); nitrate reductase (cytochrome), electron transfer subunit: napB (PSF113_3041).
Alternative to step 1: Nitrate => Nitrite. 2 Ferrocytochrome + Nitrate <=> 2 Ferricytochrome + Nitrite + H2O (R03071, EC 1.9.6.1). Catalysed by nitrate reductase (cytochrome): napA.
(2) Nitrite => Nitric oxide. Nitric oxide + H2O + Ferricytochrome c <=> Nitrite + Ferrocytochrome c + H+ (R00783, EC 1.7.2.1). Catalysed by nitrite reductase (NO-forming) / hydroxylamine reductase: nirS (PSF113_3754). Alternatively: Nitric oxide + H2O + Oxidized azurin <=> Nitrite + Reduced azurin + H+ (R00785, EC 1.7.2.1). Catalysed by nitrite reductase (NO-forming) / hydroxylamine reductase: nirS.
(3) Nitric oxide => Nitrous oxide. 2 Nitric oxide + 2 Ferrocytochrome c + 2 H+ <=> Nitrous oxide + 2 Ferricytochrome c + H2O (R00294, EC 1.7.2.5). Catalysed by nitric oxide reductase subunit C: norC2 (PSF113_3432), norC1 (PSF113_3758); nitric oxide reductase subunit B: norB2 (PSF113_3431), norB1 (PSF113_3759).
(4) Nitrous oxide => Nitrogen. Nitrogen + 2 Ferricytochrome c + H2O <=> Nitrous oxide + 2 Ferrocytochrome c + 2 H+ (R02804, EC 1.7.2.4). Catalysed by nitrous-oxide reductase: nosZ (PSF113_2997), PSF113_3423.

[Dissimilatory nitrate reduction, nitrate => ammonia (module M00530, complete in this genome)]
(1) Nitrate => Nitrite. Reaction R00798 (narG, narH, PSF113_1771, narI, napA, napB), as in step 1 of module M00529. Alternatively: Nitrate + Hydroquinone <=> Nitrite + Quinone + H2O (R09497, EC 1.7.5.1). Catalysed by nitrate reductase / nitrite oxidoreductase, alpha subunit: narG; nitrate reductase / nitrite oxidoreductase, beta subunit: narH; nitrate reductase gamma subunit: narI. Alternatively: Reaction R03071 (napA), as in the alternative to step 1 of module M00529.
(2) Nitrite => Ammonia. Ammonia + 3 NAD+ + 2 H2O <=> Nitrite + 3 NADH + 3 H+ (R00787, EC 1.7.1.15, 1.7.1.4). Catalysed by nitrite reductase (NADH) large subunit: PSF113_2823; nitrite reductase (NADH) small subunit: PSF113_2824; nitrite reductase [NAD(P)H] small subunit: nirB (PSF113_1772); nitrite reductase [NAD(P)H] large subunit: nirD2 (PSF113_1773).

[Further reactions]
Nitrite => Ammonia. Ammonia + 3 NADP+ + 2 H2O <=> Nitrite + 3 NADPH + 3 H+ (R00789, EC 1.7.1.4). Catalysed by nitrite reductase [NAD(P)H] small subunit: nirB; nitrite reductase [NAD(P)H] large subunit: nirD2.
Carbamoyl phosphate => Carbamate. ATP + Carbamate <=> ADP + Carbamoyl phosphate (R01395, EC 2.7.2.2). Catalysed by carbamate kinase: PSF113_1266.
Ammonia => L-Glutamine. ATP + L-Glutamate + Ammonia <=> ADP + Orthophosphate + L-Glutamine (R00253, EC 6.3.1.2). Catalysed by glutamine synthetase: glnA (PSF113_0364), PSF113_1442, PSF113_3532, PSF113_3870, PSF113_4462, spuB (PSF113_5625), spuI (PSF113_5627).
L-Glutamate <=> Ammonia. L-Glutamate + NAD+ + H2O <=> 2-Oxoglutarate + Ammonia + NADH + H+ (R00243, EC 1.4.1.2). Catalysed by glutamate dehydrogenase: gdhB (PSF113_3681).
L-Glutamate <=> Ammonia. L-Glutamate + NADP+ + H2O <=> 2-Oxoglutarate + Ammonia + NADPH + H+ (R00248, EC 1.4.1.13). Catalysed by glutamate synthase (NADPH) large chain: gltB (PSF113_0432); glutamate synthase (NADPH) small chain: gltE (PSF113_0433).
L-Glutamine => L-Glutamate. 2 L-Glutamate + NADP+ <=> L-Glutamine + 2-Oxoglutarate + NADPH + H+ (R00114, EC 1.4.1.13). Catalysed by glutamate synthase (NADPH) large chain: gltB; glutamate synthase (NADPH) small chain: gltE.
CO2 => HCO3-. HCO3- + H+ <=> CO2 + H2O (R10092, EC 4.2.1.1). Catalysed by carbonic anhydrase: cynT (PSF113_0093), PSF113_4952.
Hydroxylamine => Ammonia. Ammonia + NAD+ + H2O <=> Hydroxylamine + NADH + H+ (R00143, EC 1.7.99.1). Catalysed by nitrite reductase (NO-forming) / hydroxylamine reductase: nirS.
2-Nitropropane => Nitrite. Ethylnitronate + Oxygen + Reduced FMN <=> Acetaldehyde + Nitrite + FMN + H2O (R00025, EC 1.13.12.16). Catalysed by nitronate monooxygenase: PSF113_2302, PSF113_5328.
Formamide => Ammonia + Formate. Formamide + H2O <=> Formate + Ammonia (R00524, EC 3.5.1.49). Catalysed by formamidase: PSF113_2051.
Nitrile => Ammonia. Nitrile + 2 H2O <=> Carboxylate + Ammonia (R00540, EC 3.5.5.1). Catalysed by nitrilase: PSF113_2665.

[Other genes on the map]
nasA (PSF113_1775): NasA [K02575]
narK (PSF113_3777): NarK [K02575]
narU (PSF113_3778): narU [K02575]

[Modules complete in this genome]
Denitrification, nitrate => nitrogen (M00529)
Assimilatory nitrate reduction, nitrate => ammonia (M00531)
Dissimilatory nitrate reduction, nitrate => ammonia (M00530)
